Valine, leucine and isoleucine biosynthesis in Yarrowia lipolytica
Subsystem of v4.1.2 (JBiaggi/GECKO), a genome-scale metabolic model of Yarrowia lipolytica. It holds 32 reactions and 11 genes.

1. 2-oxo-4-methyl-3-carboxypentanoate decarboxylation (y000030), EC 2.6.1.42
   0.0095703 prot_Q6CAN4 [cytoplasm] + (2S)-2-isopropyl-3-oxosuccinate [mitochondrion] + H+ [mitochondrion] => 4-methyl-2-oxopentanoate [mitochondrion] + carbon dioxide [mitochondrion]
   Genes: YALI0D01265g
   Note: Reaction included due to orthology and bidirectional BLAST with S. cerevisiae gene, added by getModelFromHomology

2. leucine transaminase (reversible) (y000700_REV), EC 2.6.1.42
   0.0110036 prot_Q6CAN4 [cytoplasm] + 4-methyl-2-oxopentanoate [mitochondrion] + L-glutamate [mitochondrion] => 2-oxoglutarate [mitochondrion] + L-leucine [mitochondrion]
   Genes: YALI0D01265g
   Evidence: PMID 8798704
   Note: Reaction included due to orthology and bidirectional BLAST with S. cerevisiae gene, added by getModelFromHomology

3. isoleucine transaminase (y000664), EC 2.6.1.42
   0.0110036 prot_Q6CAN4 [cytoplasm] + 2-oxoglutarate [mitochondrion] + L-isoleucine [mitochondrion] => (S)-3-methyl-2-oxopentanoate [mitochondrion] + L-glutamate [mitochondrion]
   Genes: YALI0D01265g
   Evidence: PMID 8798704
   Note: Reaction included due to orthology and bidirectional BLAST with S. cerevisiae gene, added by getModelFromHomology

4. isoleucine transaminase (reversible) (y000664_REV), EC 2.6.1.42
   0.0110036 prot_Q6CAN4 [cytoplasm] + (S)-3-methyl-2-oxopentanoate [mitochondrion] + L-glutamate [mitochondrion] => 2-oxoglutarate [mitochondrion] + L-isoleucine [mitochondrion]
   Genes: YALI0D01265g
   Evidence: PMID 8798704
   Note: Reaction included due to orthology and bidirectional BLAST with S. cerevisiae gene, added by getModelFromHomology

5. leucine transaminase (y000700), EC 2.6.1.42
   0.0131725 prot_Q6CAN4 [cytoplasm] + 2-oxoglutarate [mitochondrion] + L-leucine [mitochondrion] => 4-methyl-2-oxopentanoate [mitochondrion] + L-glutamate [mitochondrion]
   Genes: YALI0D01265g
   Evidence: PMID 8798704
   Note: Reaction included due to orthology and bidirectional BLAST with S. cerevisiae gene, added by getModelFromHomology

6. valine transaminase, mitochondiral (reversible) (y001088_REV), EC 2.6.1.42
   0.0110036 prot_Q6CAN4 [cytoplasm] + 3-methyl-2-oxobutanoate [mitochondrion] + L-glutamate [mitochondrion] => 2-oxoglutarate [mitochondrion] + L-valine [mitochondrion]
   Genes: YALI0D01265g
   Evidence: PMID 9748245
   Note: Reaction included due to orthology and bidirectional BLAST with S. cerevisiae gene, added by getModelFromHomology

7. valine transaminase, mitochondiral (y001088), EC 2.6.1.42
   0.0095703 prot_Q6CAN4 [cytoplasm] + 2-oxoglutarate [mitochondrion] + L-valine [mitochondrion] => 3-methyl-2-oxobutanoate [mitochondrion] + L-glutamate [mitochondrion]
   Genes: YALI0D01265g
   Evidence: PMID 9748245
   Note: Reaction included due to orthology and bidirectional BLAST with S. cerevisiae gene, added by getModelFromHomology

8. 2-isopropylmalate synthase (y000025), EC 2.3.3.13
   1.28896 prot_Q6CFF6 [cytoplasm] + 3-methyl-2-oxobutanoate [mitochondrion] + acetyl-CoA [mitochondrion] + H2O [mitochondrion] => 2-isopropylmalate [mitochondrion] + coenzyme A [mitochondrion] + H+ [mitochondrion]
   Genes: YALI0B07447g
   Evidence: PMID 6090272
   Note: Reaction included due to bidirectional BLAST with S. cerevisiae gene, added by getModelFromHomology

9. acetolactate synthase (y000097_EXP_1), EC 2.2.1.6
   0.169605 prot_Q6CDI5 [cytoplasm] + H+ [mitochondrion] + 2 pyruvate [mitochondrion] => 2-acetyllactic acid [mitochondrion] + carbon dioxide [mitochondrion]
   Genes: YALI0C00253g
   Evidence: PMID 8972574
   Note: Reaction included due to orthology and bidirectional BLAST with S. cerevisiae gene, added by getModelFromHomology, manual curated grRules

10. acetohydroxy acid isomeroreductase (y000096), EC 1.1.1.86
   1.2517 prot_Q6CAF8 [cytoplasm] + 2-acetyllactic acid [mitochondrion] + H+ [mitochondrion] + NADPH [mitochondrion] => (R)-2,3-dihydroxy-3-methylbutanoate [mitochondrion] + NADP(+) [mitochondrion]
   Genes: YALI0D03135g
   Evidence: PMID 8972574
   Note: Reaction included due to orthology and bidirectional BLAST with S. cerevisiae gene, added by getModelFromHomology

11. dihydroxy-acid dehydratase (2,3-dihydroxy-3-methylbutanoate) (y000352), EC 4.2.1.9
   0.224285 prot_Q6CAY2 [cytoplasm] + (R)-2,3-dihydroxy-3-methylbutanoate [mitochondrion] => 3-methyl-2-oxobutanoate [mitochondrion] + H2O [mitochondrion]
   Genes: YALI0C23408g
   Evidence: PMID 14576278
   Note: Reaction included due to orthology and bidirectional BLAST with S. cerevisiae gene, added by getModelFromHomology

12. acetolactate synthase (y000097_EXP_2), EC 2.2.1.6
   0.0731221 prot_Q6CCG2 [cytoplasm] + 0.169605 prot_Q6CDI5 [cytoplasm] + H+ [mitochondrion] + 2 pyruvate [mitochondrion] => 2-acetyllactic acid [mitochondrion] + carbon dioxide [mitochondrion]
   Genes: YALI0C09636g and YALI0C00253g
   Evidence: PMID 8972574
   Note: Reaction included due to orthology and bidirectional BLAST with S. cerevisiae gene, added by getModelFromHomology, manual curated grRules

13. L-serine deaminase (y000689), EC 4.3.1.17, 4.3.1.19
   0.0165114 prot_Q6C6D8 + L-serine => ammonium + pyruvate  (cytoplasm)
   Genes: YALI0E10307g
   Evidence: PMID 2194168
   Note: Reaction included due to bidirectional BLAST with S. cerevisiae gene, added by getModelFromHomology

14. L-threonine deaminase (y000692), EC 4.3.1.17, 4.3.1.19
   0.919921 prot_Q6C6D8 + L-threonine => 2-oxobutanoate + ammonium  (cytoplasm)
   Genes: YALI0E10307g
   Evidence: PMID 1628804
   Note: Reaction included due to bidirectional BLAST with S. cerevisiae gene, added by getModelFromHomology

15. L-threonine deaminase (y000693), EC 4.3.1.19
   0.0562427 prot_Q6CAI4 [cytoplasm] + L-threonine [mitochondrion] => 2-oxobutanoate [mitochondrion] + ammonium [mitochondrion]
   Genes: YALI0D02497g
   Evidence: PMID 3289762
   Note: Reaction included due to orthology and bidirectional BLAST with S. cerevisiae gene, added by getModelFromHomology

16. 2-aceto-2-hydroxybutanoate synthase (y000016_EXP_1), EC 2.2.1.6
   0.169605 prot_Q6CDI5 [cytoplasm] + 2-oxobutanoate [mitochondrion] + H+ [mitochondrion] + pyruvate [mitochondrion] => (S)-2-acetyl-2-hydroxybutanoate [mitochondrion] + carbon dioxide [mitochondrion]
   Genes: YALI0C00253g
   Evidence: PMID 8972574
   Note: Reaction included due to orthology and bidirectional BLAST with S. cerevisiae gene, added by getModelFromHomology, manual curated grRules

17. ketol-acid reductoisomerase (2-aceto-2-hydroxybutanoate) (y000669), EC 1.1.1.86
   1.2517 prot_Q6CAF8 [cytoplasm] + (S)-2-acetyl-2-hydroxybutanoate [mitochondrion] + H+ [mitochondrion] + NADPH [mitochondrion] => (2R,3R)-2,3-dihydroxy-3-methylpentanoate [mitochondrion] + NADP(+) [mitochondrion]
   Genes: YALI0D03135g
   Evidence: PMID 3027658
   Note: Reaction included due to orthology and bidirectional BLAST with S. cerevisiae gene, added by getModelFromHomology

18. dihydroxy-acid dehydratase (2,3-dihydroxy-3-methylpentanoate) (y000353), EC 4.2.1.9
   0.224285 prot_Q6CAY2 [cytoplasm] + (2R,3R)-2,3-dihydroxy-3-methylpentanoate [mitochondrion] => (S)-3-methyl-2-oxopentanoate [mitochondrion] + H2O [mitochondrion]
   Genes: YALI0C23408g
   Evidence: PMID 14576278
   Note: Reaction included due to orthology and bidirectional BLAST with S. cerevisiae gene, added by getModelFromHomology

19. 2-aceto-2-hydroxybutanoate synthase (y000016_EXP_2), EC 2.2.1.6
   0.0731221 prot_Q6CCG2 [cytoplasm] + 0.169605 prot_Q6CDI5 [cytoplasm] + 2-oxobutanoate [mitochondrion] + H+ [mitochondrion] + pyruvate [mitochondrion] => (S)-2-acetyl-2-hydroxybutanoate [mitochondrion] + carbon dioxide [mitochondrion]
   Genes: YALI0C09636g and YALI0C00253g
   Evidence: PMID 8972574
   Note: Reaction included due to orthology and bidirectional BLAST with S. cerevisiae gene, added by getModelFromHomology, manual curated grRules

20. 2-isopropylmalate hydratase (y000023), EC 4.2.1.33
   2.49509 prot_Q6CG29 + 2-isopropylmaleic acid + H2O => 2-isopropylmalate  (cytoplasm)
   Genes: YALI0B01364g
   Evidence: PMID 3071717
   Note: Reaction included due to orthology and bidirectional BLAST with S. cerevisiae gene, added by getModelFromHomology

21. 2-isopropylmalate hydratase (reversible) (y000023_REV), EC 4.2.1.33
   2.49509 prot_Q6CG29 + 2-isopropylmalate => 2-isopropylmaleic acid + H2O  (cytoplasm)
   Genes: YALI0B01364g
   Evidence: PMID 3071717
   Note: Reaction included due to orthology and bidirectional BLAST with S. cerevisiae gene, added by getModelFromHomology

22. 3-isopropylmalate dehydratase (reversible) (y000060_REV), EC 4.2.1.33
   2.49509 prot_Q6CG29 + 2-isopropylmaleic acid + H2O => (2R,3S)-3-isopropylmalate  (cytoplasm)
   Genes: YALI0B01364g
   Evidence: PMID 3071717
   Note: Reaction included due to orthology and bidirectional BLAST with S. cerevisiae gene, added by getModelFromHomology

23. 3-isopropylmalate dehydratase (y000060), EC 4.2.1.33
   2.49509 prot_Q6CG29 + (2R,3S)-3-isopropylmalate => 2-isopropylmaleic acid + H2O  (cytoplasm)
   Genes: YALI0B01364g
   Evidence: PMID 3071717
   Note: Reaction included due to orthology and bidirectional BLAST with S. cerevisiae gene, added by getModelFromHomology

24. 3-isopropylmalate dehydrogenase (y000061), EC 1.1.1.85
   0.301104 prot_P18120 + (2R,3S)-3-isopropylmalate + NAD => (2S)-2-isopropyl-3-oxosuccinate + H+ + NADH  (cytoplasm)
   Genes: YALI0C00407g
   Evidence: PMID 6297759
   Note: Identified by MENECO to produce biomass components

25. 2-oxo-4-methyl-3-carboxypentanoate decarboxylation (y000029), EC 2.6.1.42
   0.00919498 prot_Q6C120 + (2S)-2-isopropyl-3-oxosuccinate + H+ => 4-methyl-2-oxopentanoate + carbon dioxide  (cytoplasm)
   Genes: YALI0F19910g
   Note: Reaction included due to orthology and bidirectional BLAST with S. cerevisiae gene, added by getModelFromHomology

26. leucine transaminase (reversible) (y000699_REV), EC 2.6.1.42
   0.0105721 prot_Q6C120 + 4-methyl-2-oxopentanoate + L-glutamate => 2-oxoglutarate + L-leucine  (cytoplasm)
   Genes: YALI0F19910g
   Evidence: PMID 9748245
   Note: Reaction included due to orthology and bidirectional BLAST with S. cerevisiae gene, added by getModelFromHomology

27. isoleucine transaminase (y000663), EC 2.6.1.42
   0.0105721 prot_Q6C120 + 2-oxoglutarate + L-isoleucine => (S)-3-methyl-2-oxopentanoate + L-glutamate  (cytoplasm)
   Genes: YALI0F19910g
   Evidence: PMID 8798704
   Note: Reaction included due to orthology and bidirectional BLAST with S. cerevisiae gene, added by getModelFromHomology

28. isoleucine transaminase (reversible) (y000663_REV), EC 2.6.1.42
   0.0105721 prot_Q6C120 + (S)-3-methyl-2-oxopentanoate + L-glutamate => 2-oxoglutarate + L-isoleucine  (cytoplasm)
   Genes: YALI0F19910g
   Evidence: PMID 8798704
   Note: Reaction included due to orthology and bidirectional BLAST with S. cerevisiae gene, added by getModelFromHomology

29. leucine transaminase (y000699), EC 2.6.1.42
   0.0126559 prot_Q6C120 + 2-oxoglutarate + L-leucine => 4-methyl-2-oxopentanoate + L-glutamate  (cytoplasm)
   Genes: YALI0F19910g
   Evidence: PMID 9748245
   Note: Reaction included due to orthology and bidirectional BLAST with S. cerevisiae gene, added by getModelFromHomology

30. valine transaminase (reversible) (y001087_REV), EC 2.6.1.42
   0.0105721 prot_Q6C120 + 3-methyl-2-oxobutanoate + L-glutamate => 2-oxoglutarate + L-valine  (cytoplasm)
   Genes: YALI0F19910g
   Evidence: PMID 9748245
   Note: Reaction included due to orthology and bidirectional BLAST with S. cerevisiae gene, added by getModelFromHomology

31. valine transaminase (y001087), EC 2.6.1.42
   0.00919498 prot_Q6C120 + 2-oxoglutarate + L-valine => 3-methyl-2-oxobutanoate + L-glutamate  (cytoplasm)
   Genes: YALI0F19910g
   Evidence: PMID 9748245
   Note: Reaction included due to orthology and bidirectional BLAST with S. cerevisiae gene, added by getModelFromHomology

32. 2-isopropylmalate synthase (y000024), EC 2.3.3.13
   1.28896 prot_Q6CFF6 + 3-methyl-2-oxobutanoate + acetyl-CoA + H2O => 2-isopropylmalate + coenzyme A + H+  (cytoplasm)
   Genes: YALI0B07447g
   Evidence: PMID 6090272
   Note: Reaction included due to bidirectional BLAST with S. cerevisiae gene, added by getModelFromHomology

Genes: YALI0C00253g, YALI0C09636g, YALI0B01364g, YALI0B07447g, YALI0F19910g, YALI0D01265g, YALI0C00407g, YALI0D03135g, YALI0C23408g, YALI0E10307g, YALI0D02497g